One subsystem of KBase model GCF_000024125.1, a genome-scale metabolic model of Robiginitalea biformata HTCC2501: 22 reactions and 12 genes.
The model file names no subsystems; reactions are grouped by the subsystem or pathway that their identifiers have in BiGG, VMH, KEGG or MetaCyc, so a group may be only a fragment of its pathway.

- 4 H+ + UroporphyrinogenI <=> 4 CO2 + CoproporphyrinogenI in the cytosol. Uroporphyrinogen I carboxy-lyase (EC 4.1.1.37), encoded by RB2501_RS02670.
- 2 5-Aminolevulinate => 2 H2O + H+ + Porphobilinogen in the cytosol. 5-aminolevulinate hydro-lyase (adding 5-aminolevulinate and cyclizing; porphobilinogen-forming) (EC 4.2.1.24), encoded by RB2501_RS02655.
- H2O + 4 Porphobilinogen => 4 NH3 + Hydroxymethylbilane in the cytosol. porphobilinogen:(4-[2-carboxyethyl]-3-[carboxymethyl]pyrrol-2-yl)methyltransferase (hydrolysing) (EC 2.5.1.61, 4.3.1.8), encoded by RB2501_RS02680.
- Hydroxymethylbilane => H2O + UroporphyrinogenIII in the cytosol. Hydroxymethylbilane hydro-lyase(cyclizing) (EC 4.2.1.75), no gene assigned.
- 4 H+ + UroporphyrinogenIII <=> 4 CO2 + CoproporphyrinogenIII in the cytosol. Uroporphyrinogen-III carboxy-lyase (EC 4.1.1.37), encoded by RB2501_RS02670.
- 2 S-Adenosyl-L-methionine + CoproporphyrinogenIII <=> 2 CO2 + 2 L-Methionine + ProtoporphyrinogenIX + 2 5'-Deoxyadenosine in the cytosol. coproporphyrinogen-III:S-adenosyl-L-methionine oxidoreductase(decarboxylating) (EC 1.3.98.3, 1.3.99.22), encoded by RB2501_RS00885.
- O2 + 2 H+ + CoproporphyrinogenIII <=> 2 H2O + 2 CO2 + ProtoporphyrinogenIX in the cytosol. Coproporphyrinogen:oxygen oxidoreductase(decarboxylating) (EC 1.3.3.3), encoded by RB2501_RS00770 or RB2501_RS02665.
- 3 O2 + 2 ProtoporphyrinogenIX => 6 H2O + 2 Protoporphyrin in the cytosol. Protoporphyrinogen-IX:oxygen oxidoreductase (EC 1.3.3.4), no gene assigned.
- Protoporphyrin + Fe2+ <=> Heme + 2 H+ in the cytosol. protoheme ferro-lyase (protoporphyrin-forming) (EC 4.99.1.1), encoded by RB2501_RS02710.
- H2O + Heme + Farnesyldiphosphate <=> PPi + H+ + hemeO in the cytosol. protoheme IX farnesyltransferase (EC 2.5.1.-), encoded by RB2501_RS00290.
- 5-Aminolevulinate <=> L-Glutamate1-semialdehyde in the cytosol. (S)-4-Amino-5-oxopentanoate 4,5-aminomutase (EC 5.4.3.8), encoded by RB2501_RS05815.
- NADPH + H+ + L-Glutamyl-tRNA-Glu <=> NADP + L-Glutamate1-semialdehyde + tRNA-Glu in the cytosol. L-glutamate-semialdehyde: NADP+ oxidoreductase(L-glutamyl-tRNA(Glu)-forming) (EC 1.2.1.70), encoded by RB2501_RS02685.
- ATP + L-Glutamate + tRNA-Glu => PPi + AMP + H+ + L-Glutamyl-tRNA-Glu in the cytosol. L-Glutamate:tRNA(Glu) ligase (AMP-forming) (EC 6.1.1.17, 6.1.1.24), encoded by RB2501_RS03435.
- O2 + 4 H+ + 4 Fe2+ <=> 2 H2O + 4 fe3 in the cytosol. Fe(II):oxygen oxidoreductase (EC 1.16.3.1), encoded by RB2501_RS11410.
- NAD + Precorrin 2 => NADH + 2 H+ + Sirohydrochlorin in the cytosol. S-Adenosyl-L-methionine:uroporphyrin-III C-methyltransferase (EC 1.3.1.76), no gene assigned.
- Sirohydrochlorin + Fe2+ => 2 H+ + Siroheme in the cytosol. S-Adenosyl-L-methionine:uroporphyrin-III C-methyltransferase (EC 4.99.1.4), no gene assigned.
- Nicotinate ribonucleotide + Dimethylbenzimidazole => H+ + Niacin + alpha-Ribazole 5'-phosphate in the cytosol. Nicotinate-nucleotide:dimethylbenzimidazole phospho-D-ribosyltransferase (EC 2.4.2.21), no gene assigned.
- H2O + alpha-Ribazole 5'-phosphate => Phosphate + alpha-Ribazole in the cytosol. alpha-ribazole 5-phosphate phosphatase (EC 3.1.3.73), no gene assigned.
- alpha-Ribazole + Adenosylcobinamide-GDP => H+ + GMP + Calomide in the cytosol. Adenosylcobalamin 5'-phosphate synthase (EC 2.7.8.26), no gene assigned.
- ATP + H+ + Cobinamide => Triphosphate + Adenosyl cobinamide in the cytosol. ATP:cobinamide Cobeta-adenosyltransferase (EC 2.5.1.17), no gene assigned.
- ATP + Adenosyl cobinamide => ADP + H+ + Adenosyl cobinamide phosphate in the cytosol. Adenosyl cobinamide kinase (EC 2.7.1.156), no gene assigned.
- GTP + Adenosyl cobinamide phosphate => PPi + H+ + Adenosylcobinamide-GDP in the cytosol. Adenosyl cobinamide phosphate guanyltransferase (EC 2.7.7.62), no gene assigned.

Genes: RB2501_RS02670, RB2501_RS02680, RB2501_RS03435, RB2501_RS02655, RB2501_RS05815, RB2501_RS00885, RB2501_RS00290, RB2501_RS00770, RB2501_RS02665, RB2501_RS11410, RB2501_RS02685, RB2501_RS02710

Subsystem: Porphyrin and chlorophyll metabolism